AGORA2 Bacillus cereus Rock4 18: Reactions with no subsystem
Organism: Bacillus cereus Rock4 18
30 reactions and 74 genes.

1. ATP synthase (four protons for one ATP), EC 3.6.3.14
   ADP [cytosol] + 4 H+ [extracellular space] + phosphate [cytosol] -> ATP [cytosol] + H2O [cytosol] + 3 H+ [cytosol]
   Genes: unknown genes and (WP_000847214.1 or BCERE0024_RS24895) and BCERE0024_RS24890 and BCERE0024_RS24880 and (BCERE0024_RS14725 or BCERE0024_RS22220 or BCERE0024_RS04335 or BCERE0024_RS24855) and unknown gene and BCERE0024_RS24875 and BCERE0024_RS24885

2. cytochrome oxidase bd (ubiquinol-8: 2 protons), EC 1.10.3.14
   2 H+ [cytosol] + 0.5 O2 [cytosol] + Ubiquinol-8 [cytosol] -> H2O [cytosol] + 2 H+ [extracellular space] + Ubiquinone-8 [cytosol]
   Genes: 526988.3.2181_17.peg or 526988.3.2182_19.peg or 526988.3.5209_17.peg or 526988.3.5210_19.peg or 526988.3.5646_19.peg or 526988.3.5647_17.peg

3. menaquinol oxidase (7:2 protons), EC 1.10.3.12
   4 H+ [cytosol] + Menaquinol 7 [cytosol] + 0.5 O2 [cytosol] -> H2O [cytosol] + 4 H+ [extracellular space] + Menaquinone 7 [cytosol]
   Genes: BCERE0024_RS03095 and BCERE0024_RS03105 and BCERE0024_RS03090 and BCERE0024_RS03100

4. Cytochrome-c reductase (menaquinol 7: 3 protons), EC 1.10.2.2
   2 Ferricytochrome c [cytosol] + H+ [cytosol] + Menaquinol 7 [cytosol] <-> 2 Ferrocytochrome C [cytosol] + 3 H+ [extracellular space] + Menaquinone 7 [cytosol]
   Genes: BCERE0024_RS07750 and BCERE0024_RS07745 and BCERE0024_RS07755

5. cytochrome-c oxidase (2 protons), EC 1.9.3.1
   2 Ferrocytochrome C + 2 H+ + 0.5 O2 -> 2 Ferricytochrome c + H2O  (cytosol)
   Genes: BCERE0024_RS18200 or BCERE0024_RS18185 or BCERE0024_RS18195 or BCERE0024_RS18190

6. cytochrome-c oxidase (H+/e- = 2), EC 1.9.3.1
   2 Ferrocytochrome C [cytosol] + 6 H+ [cytosol] + 0.5 O2 [cytosol] -> 2 Ferricytochrome c [cytosol] + H2O [cytosol] + 4 H+ [extracellular space]
   Genes: BCERE0024_RS18190 and BCERE0024_RS18195 and BCERE0024_RS18185 and BCERE0024_RS18200

7. FMNH2-dependent monooxygenase, EC 1.14.14.5
   Reduced FMN + Isethionic acid + O2 -> FMN + glycolaldehyde + H2O + H+ + Sulfite  (cytosol)
   Genes: BCERE0024_RS13280 or WP_000404867.1

8. FMNH2-dependent monooxygenase (methanesulfonate), EC 1.14.14.34, 1.14.14.5, 1.14.14.
   Reduced FMN + methanesulfonate + O2 -> formaldehyde + FMN + H2O + H+ + Sulfite  (cytosol)
   Genes: BCERE0024_RS13280 or WP_000404867.1

9. FMNH2-dependent monooxygenase (ethanesulfonate)
   ethanesulfonate + Reduced FMN + O2 -> Acetaldehyde + FMN + H2O + H+ + Sulfite  (cytosol)
   Genes: BCERE0024_RS13280 or WP_000404867.1

10. FMNH2-dependent monooxygenase (butanesulfonate), EC 1.14.14.5
   butanesulfonate + Reduced FMN + O2 -> Butanal + FMN + H2O + H+ + Sulfite  (cytosol)
   Genes: BCERE0024_RS13280 or WP_000404867.1

11. FMN-dependent monooxygenase (hexanesulfonate)
   Reduced FMN + hexanesulfonate + O2 -> FMN + H2O + H+ + hexanal + Sulfite  (cytosol)
   Genes: WP_000404867.1 or BCERE0024_RS13280

12. FMNH2-dependent monooxygenase (sulfoacetate)
   Reduced FMN + O2 + sulfoacetate -> FMN + glyoxylate + H2O + H+ + Sulfite  (cytosol)
   Genes: WP_000404867.1 or BCERE0024_RS13280

13. Fe2 NAD oxidoreductase
   2 Fe2+ + H+ + NAD+ <-> 2 Fe3+ + NADH  (cytosol)
   Genes: BCERE0024_RS09195 or BCERE0024_RS24120

14. bio1
   0.0079397 10-Formyltetrahydrofolate + 0.0079397 2-Demethylmenaquinone 8 + 0.0079397 5-Methyltetrahydrofolate + 0.0079397 acyl carrier protein + 0.0018061 Peptidoglycan polymer (n subunits) + 0.0079397 Adenosylcobalamin + 0.0018061 Anteisoheptadecanoyllipoteichoic acid (n=24), linked, unsubstituted + 0.0018061 Anteisoheptadecanoyllipoteichoic acid (n=24), linked, N-acetyl-D-glucosamine + 0.0018061 Anteisoheptadecanoyllipoteichoic acid (n=24), linked, D-alanine substituted + 0.0018061 Anteisoheptadecanoyllipoteichoic acid (n=24), linked, glucose substituted + 0.26756 L-alanine + 0.0079397 S-Adenosyl-L-methionine + 0.1934 L-arginine + 0.14833 L-asparagine + 0.14833 L-aspartate + 41.2914 ATP + 0.0079397 calcium(2+) + 0.0079397 Chloride + 0.0085871 cardiolipin (tetraoctadecanoyl, n-C18:0) + 0.0085871 cardiolipin (14-methyl-hexadecanoyl, anteiso-C17) + 0.0085871 cardiolipin (15-methyl-hexadecanoyl, iso-C17) + 0.0079397 CoA + 0.0079397 Co2+ + 0.026124 CTP + 0.0079397 Cu2+ + 0.056954 L-cysteine + 0.017417 dATP + 0.0094609 dCTP + 0.0094609 dGTP + DNA replication + 0.017417 dTTP + 0.0079397 FAD + 0.0079397 Fe2+ + 0.0079397 Fe3+ + 0.261 L-glutamine + 0.261 L-glutamate + 0.40933 Glycine + 0.0018061 glycerol teichoic acid (n=45), linked, unsubstituted + 0.0018061 glycerol teichoic acid (n=45), linked, D-ala substituted + 0.0018061 glycerol teichoic acid (n=45), linked, glucose substituted + 0.0079397 Reduced glutathione + 0.042403 GTP + 41.257 H+ + 0.081948 L-histidine + 0.0018061 Isoheptadecanoyllipoteichoic acid (n=24), linked, unsubstituted + 0.0018061 Isoheptadecanoyllipoteichoic acid (n=24), linked, N-acetyl-D-glucosamine + 0.0018061 Isoheptadecanoyllipoteichoic acid (n=24), linked, D-alanine substituted + 0.0018061 Isoheptadecanoyllipoteichoic acid (n=24), linked, glucose substituted + 0.27043 L-isoleucine + 0.0079397 potassium + 0.34746 L-leucine + 0.3237 L-lysine + 0.1135 L-methionine + 0.0079397 magnesium + 0.0079397 Mn2+ + 0.0079397 Menaquinone 8 + 0.0079397 NAD+ + 0.0079397 NADP+ + 0.0085871 phosphatidylethanolamine (dioctadecanoyl, n-C18:0) + 0.0085871 Phosphatidylethanolamine (14-methyl-hexadecanoyl, anteiso-C17) + 0.0085871 Phosphatidylethanolamine (15-methyl-hexadecanoyl, iso-C17) + 0.0085871 Phosphatidylglycerol (dioctadecanoyl, n-C18:0) + 0.0085871 Phosphatidylglycerol (14-methyl-hexadecanoyl, anteiso-C17) + 0.0085871 Phosphatidylglycerol (15-methyl-hexadecanoyl, iso-C17) + 0.17619 L-phenylalanine + 0.0079397 Protoheme + 0.16103 L-proline + Protein biosynthesis + 0.0079397 Putrescine + 0.0079397 Pyridoxal 5-phosphate + 0.0079397 Ubiquinone-8 + 0.0079397 Riboflavin + RNA transcription + 0.21675 L-serine + 0.0079397 Siroheme + 0.0079397 sulfate + 0.0079397 Spermidine + 0.0018061 Stearoyllipoteichoic acid (n=24), linked, unsubstituted + 0.0018061 Stearoyllipoteichoic acid (n=24), linked, N-acetyl-D-glucosamine + 0.0018061 Stearoyllipoteichoic acid (n=24), linked, D-alanine substituted + 0.0018061 Stearoyllipoteichoic acid (n=24), linked, glucose substituted + 0.0018061 minor teichoic acid (acetylgalactosamine glucose phosphate, n=30) + 0.001806 teichuronic acid (GlcA + GalNac, 45 repeating unit) + 0.0079397 5,6,7,8-Tetrahydrofolate + 0.0079397 Thiamine diphosphate + 0.18684 L-threonine + 0.054496 L-tryptophan + 0.11104 L-tyrosine + 0.0018061 Undecaprenyl diphosphate + 0.001806 UDP-D-glucuronate + 0.028225 UTP + 0.30772 L-valine + 0.0079397 Zinc -> 0.0072242 Peptidoglycan polymer (n-1 subunits) + 41.257 ADP + 0.0079397 apoprotein + Produced biomass + 0.0079397 Cobinamide + 0.0079397 5,6-Dimethylbenzimidazole + 45.354 H2O + 41.2491 phosphate + 0.1849 Diphosphate  (cytosol)

15. flavin reductase (NAD), EC 1.5.1.36, 1.5.1.41
   H+ + NADH + Riboflavin -> NAD+ + Reduced riboflavin  (cytosol)
   Genes: BCERE0024_RS19365

16. frdo, EC 1.18.1.2
   Reduced ferredoxin + NADP+ -> Oxidized ferredoxin + H+ + NADPH  (cytosol)
   Genes: WP_001078288.1 or WP_000829781.1

17. hydrogenase (ubiquinone-8: 2 protons), EC 1.12.99.6
   Hydrogen [cytosol] + 2 H+ [cytosol] + Ubiquinone-8 [cytosol] -> 2 H+ [extracellular space] + Ubiquinol-8 [cytosol]
   Genes: unknown genes and (WP_001286180.1 or WP_000448866.1 or BCERE0024_RS08565 or BCERE0024_RS22375 or BCERE0024_RS24540) and unknown genes

18. NADH dehydrogenase (ubiquinone-8 ), EC 1.6.5.3
   H+ + NADH + Ubiquinone-8 -> NAD+ + Ubiquinol-8  (cytosol)
   Genes: (WP_001110249.1 or BCERE0024_RS23000 or BCERE0024_RS05585 or BCERE0024_RS22940 or WP_000856608.1 or BCERE0024_RS24030 or WP_000682063.1 or WP_000952880.1 or WP_000215895.1) or BCERE0024_RS14570

19. NADH dehydrogenase (ubiquinone-8 & 3.5 protons), EC 1.6.5.3
   4.5 H+ [cytosol] + NADH [cytosol] + Ubiquinone-8 [cytosol] -> 3.5 H+ [extracellular space] + NAD+ [cytosol] + Ubiquinol-8 [cytosol]
   Genes: (WP_001175564.1 or BCERE0024_RS09135) or ((BCERE0024_RS24630 or BCERE0024_RS24170) and BCERE0024_RS24195 and BCERE0024_RS24190 and BCERE0024_RS24625 and unknown genes and BCERE0024_RS24200 and BCERE0024_RS24185 and BCERE0024_RS24180 and BCERE0024_RS24620 and unknown gene and BCERE0024_RS24175 and BCERE0024_RS24205 and BCERE0024_RS24210)

20. NADH dehydrogenase (demethylmenaquinone-8 & 2.8 protons), EC 1.6.5.3
   2-Demethylmenaquinone 8 [cytosol] + 3.8 H+ [cytosol] + NADH [cytosol] -> 2-Demethylmenaquinol 8 [cytosol] + 2.8 H+ [extracellular space] + NAD+ [cytosol]
   Genes: BCERE0024_RS09135 or WP_001175564.1

21. NADH dehydrogenase (demethylmenaquinone-8 & 0 protons), EC 1.6.5.3
   2-Demethylmenaquinone 8 + H+ + NADH -> 2-Demethylmenaquinol 8 + NAD+  (cytosol)
   Genes: (WP_001110249.1 or BCERE0024_RS05585 or BCERE0024_RS23000 or WP_000682063.1 or BCERE0024_RS22940 or BCERE0024_RS24030 or WP_000856608.1 or WP_000215895.1 or WP_000952880.1) or BCERE0024_RS14570

22. Nitrate reductase (Ubiquinol-8), EC 1.7.99.4
   2 H+ [cytosol] + Nitrate [cytosol] + Ubiquinol-8 [cytosol] -> H2O [cytosol] + 2 H+ [extracellular space] + Nitrite [cytosol] + Ubiquinone-8 [cytosol]
   Genes: 526988.3.2429_1.peg or 526988.3.2430_2.peg or 526988.3.2431_4.peg or 526988.3.2432_3.peg

23. nitrite Reductase (NADH), EC 1.7.1.15
   5 H+ + 3 NADH + Nitrite -> 2 H2O + 3 NAD+ + Ammonium  (cytosol)
   Genes: 526988.3.2444_52.peg or 526988.3.2445_49.peg

24. Nitrite reductase (NADP), EC 1.7.1.4
   5 H+ + 3 NADPH + Nitrite -> 2 H2O + 3 NADP+ + Ammonium  (cytosol)
   Genes: 526988.3.2444_52.peg or 526988.3.2445_49.peg

25. sn-glycerol 3-phosphate:quinone oxidoreductase
   Glycerol 3-phosphate + Chinone <-> Dihydroxyacetone phosphate + Hydroquinone  (cytosol)
   Genes: WP_000672820.1

26. Cytochrome oxidase, proton pump (Menaquinol), EC 1.10.3.12
   4 H+ [cytosol] + Menaquinol 8 [cytosol] + 0.5 O2 [cytosol] -> H2O [cytosol] + 4 H+ [extracellular space] + Menaquinone 8 [cytosol]
   Genes: 526988.3.4329_8.peg or 526988.3.4330_7.peg or 526988.3.4331_6.peg or 526988.3.4332_5.peg

27. NADH dehydrogenase (menaquinone-8 & 0 protons), EC 1.6.5.3
   H+ + Menaquinone 8 + NADH -> Menaquinol 8 + NAD+  (cytosol)
   Genes: (WP_000952880.1 or WP_000215895.1 or BCERE0024_RS22940 or WP_000856608.1 or BCERE0024_RS24030 or WP_000682063.1 or BCERE0024_RS23000 or BCERE0024_RS05585 or WP_001110249.1) or BCERE0024_RS14570

28. cytochrome oxidase bd (menaquinol-8: 2 protons), EC 1.10.3.12
   2 H+ [cytosol] + Menaquinol 8 [cytosol] + 0.5 O2 [cytosol] -> H2O [cytosol] + 2 H+ [extracellular space] + Menaquinone 8 [cytosol]
   Genes: 526988.3.2181_17.peg or 526988.3.2182_19.peg or 526988.3.5209_17.peg or 526988.3.5210_19.peg or 526988.3.5646_19.peg or 526988.3.5647_17.peg

29. NADH dehydrogenase (menaquinone-8 & 2 protons), EC 1.6.5.3
   3 H+ [cytosol] + Menaquinone 8 [cytosol] + NADH [cytosol] -> 2 H+ [extracellular space] + Menaquinol 8 [cytosol] + NAD+ [cytosol]
   Genes: WP_001175564.1 or BCERE0024_RS09135

30. Nitrate reductase (Menaquinol-8), EC 1.7.99.4
   2 H+ [cytosol] + Menaquinol 8 [cytosol] + Nitrate [cytosol] -> H2O [cytosol] + 2 H+ [extracellular space] + Menaquinone 8 [cytosol] + Nitrite [cytosol]
   Genes: 526988.3.2429_1.peg or 526988.3.2430_2.peg or 526988.3.2431_4.peg or 526988.3.2432_3.peg